GCF_000020425.1-checkpoint (canc1993/cheshire-gapfilling): Pyruvate metabolism
Organism: an organism or community that the file does not name
8 reactions and 8 genes.
The model file names no subsystems; reactions are grouped by the subsystem or pathway that their identifiers have in BiGG, VMH, KEGG or MetaCyc, so a group may be only a fragment of its pathway.

- Acetate + ATP <-> Acetyl phosphate + ADP in the cytosol. Acetate kinase (EC 2.7.2.15), encoded by G_WP_012578030_1 or WP_077323821.1.
- Acetyl-CoA + Phosphate <-> Acetyl phosphate + Coenzyme A in the cytosol. Phosphotransacetylase (EC 2.3.1.8), encoded by WP_012578029.1.
- Acetol + H+ + Nicotinamide adenine dinucleotide phosphate - reduced -> (S)-Propane-1,2-diol + Nicotinamide adenine dinucleotide phosphate in the cytosol. Aldose reductase (acetol), no gene assigned.
- ATP [cytosol] + H2O [cytosol] + Sodium [cytosol] -> ADP [cytosol] + H+ [cytosol] + Phosphate [cytosol] + Sodium [extracellular space]. Sodium transport out via ABC system (EC 3.6.3.15, 3.6.3.7), encoded by WP_003829425.1.
- Coenzyme A + Pyruvate -> Acetyl-CoA + Formate in the cytosol. Pyruvate formate lyase (EC 2.3.1.54), encoded by G_WP_012578014_1 or WP_014485011.1 or (G_WP_012578014_1 and WP_014485011.1).
- Acetaldehyde + Coenzyme A + Nicotinamide adenine dinucleotide <-> Acetyl-CoA + H+ + Nicotinamide adenine dinucleotide - reduced in the cytosol. Acetaldehyde dehydrogenase (acetylating) (EC 1.2.1.10), encoded by WP_012578477.1.
- Acetaldehyde + H+ + Nicotinamide adenine dinucleotide - reduced -> Ethanol + Nicotinamide adenine dinucleotide in the cytosol. Alcohol dehydrogenase  reverse rxn  acetaldehyde   ethanol (EC 1.1.1.71), encoded by WP_012578198.1.
- Ethanol + Nicotinamide adenine dinucleotide <-> Acetaldehyde + H+ + Nicotinamide adenine dinucleotide - reduced in the cytosol. Alcohol dehydrogenase (ethanol) (EC 1.1.1.71), encoded by WP_012578477.1.